Organism: Mus musculus
Category: Metabolite Pathway / Metabolic

Description
A triglyceride (TG, triacylglycerol, TAG, or triacylglyceride) is an ester derived from glycerol and three fatty acids. Triglycerides are the main constituents of body fat in humans and other animals, as well as vegetable fat. They are also present in the blood to enable the bidirectional transference of adipose fat and blood glucose from the liver, and are a major component of human skin oils (Wikipedia). De novo biosynthesis of triglycerides is also known as the phosphatidic acid pathway, and it is mainly associated with the liver and adipose tissue. All membrane-localized enzymes are coloured dark green in the image. First, dihydroxyacetone phosphate (or glycerone phosphate) from glycolysis is used by the cytosolic enzyme glycerol-3-phosphate dehydrogenase [NAD(+)] to synthesize sn-glycerol 3-phosphate. Second, the mitochondrial outer membrane enzyme glycerol-3-phosphate acyltransferase esterifies an acyl-group to the sn-1 position of sn-glycerol 3-phosphate to form 1-acyl-sn-glycerol 3-phosphate (lysophosphatidic acid or LPA). The next three steps are localized to the endoplasmic reticulum membrane. The enzyme 1-acyl-sn-glycerol-3-phosphate acyltransferase converts LPA into phosphatidic acid (1,2-diacyl-sn-glycerol 3-phosphate) by esterifying an acyl-group to the sn-2 position of the glycerol backbone. Next, magnesium-dependent phosphatidate phosphatase catalyzes the conversion of phosphatidic acid into diacylglycerol. Last, the enzyme diacylglycerol O-acyltransferase synthesizes triacylglycerol from diacylglycerol and a fatty acyl-CoA.

Proteins
Diacylglycerol O-acyltransferase 1 (Dgat1, Q9Z2A7); Glycerol-3-phosphate acyltransferase 1, mitochondrial (Gpam, Q61586); Phosphatidate phosphatase LPIN1 (Lpin1, Q91ZP3); 1-acyl-sn-glycerol-3-phosphate acyltransferase beta (Agpat2, Q8K3K7); Glycerol-3-phosphate dehydrogenase [NAD(+)], cytoplasmic (Gpd1, P13707)

Metabolites
Coenzyme A; DG(14:1(9Z)/22:2(13Z,16Z)/0:0); Dihydroxyacetone phosphate; Docosadienoyl-CoA; Glycerol 3-phosphate; Hydrogen Ion; LPA(14:1(9Z)/0:0); Myristoleoyl-CoA; NAD; NADH; PA(14:1(9Z)/22:2(13Z,16Z)); Phosphate; TG(14:1(9Z)/22:2(13Z,16Z)/24:0); Tetracosanoyl-CoA; Water

Steps
1. NADH + Dihydroxyacetone phosphate + Hydrogen Ion => NAD + Glycerol 3-phosphate; catalyst: Glycerol-3-phosphate dehydrogenase [NAD(+)], cytoplasmic (Gpd1)
2. Myristoleoyl-CoA + Glycerol 3-phosphate => Coenzyme A + LPA(14:1(9Z)/0:0); catalyst: Glycerol-3-phosphate acyltransferase 1, mitochondrial (Gpam)
3. Transport: LPA(14:1(9Z)/0:0) [Mitochondrial Outer Membrane] => LPA(14:1(9Z)/0:0) [Endoplasmic Reticulum Membrane]
4. LPA(14:1(9Z)/0:0) + Docosadienoyl-CoA => Coenzyme A + PA(14:1(9Z)/22:2(13Z,16Z)); catalyst: 1-acyl-sn-glycerol-3-phosphate acyltransferase beta (Agpat2)
5. PA(14:1(9Z)/22:2(13Z,16Z)) + Water => DG(14:1(9Z)/22:2(13Z,16Z)/0:0) + Phosphate; catalyst: Phosphatidate phosphatase LPIN1 (Lpin1)
6. Tetracosanoyl-CoA + DG(14:1(9Z)/22:2(13Z,16Z)/0:0) => Coenzyme A + TG(14:1(9Z)/22:2(13Z,16Z)/24:0); catalyst: Diacylglycerol O-acyltransferase 1 (Dgat1)

Linked pathways
Glycolysis via Dihydroxyacetone phosphate

References
PMID 8944226, PMID 3027100, PMID 3755721, PMID 3015943, PMID 11792863, PMID 11138012, PMID 16141072

Pathway: De Novo Triacylglycerol Biosynthesis TG(14:1(9Z)/22:2(13Z,16Z)/24:0) (SMP0064721, PW065731)